NT5032 (franciscozorrilla/melanie_screen_GEMs): Murein Recycling
Organism: an organism or community that the file does not name
31 reactions and 10 genes.
The model file names no subsystems; reactions are grouped by the subsystem or pathway that their identifiers have in BiGG, VMH, KEGG or MetaCyc, so a group may be only a fragment of its pathway.

1. D-alanine-D-alanine dipeptidase (ALAALAD), EC 3.4.13.22
   D-Alanyl-D-alanine + H2O -> 2 D-Alanine  (cytosol)
   Genes: NZ_CP075979_1_1981

2. Murein D,D-endopeptidase (murein4px4px4p) (periplasm) (MDDEP4pp)
   H2O + Three disacharide linked murein units (tetrapeptide crosslinked tetrapeptide (A2pm->D-ala) & tetrapeptide corsslinked tetrapeptide (A2pm->D-ala)) (middle of chain) -> Three disacharide linked murein units (tetrapeptide crosslinked tetrapeptide (A2pm->D-ala), one uncrosslinked tetrapaptide) (middle of chain)  (periplasm)

3. Murein lytic transglycosylase (murein4px4p4p) (periplasm) (MLTGY4pp)
   Three disacharide linked murein units (tetrapeptide crosslinked tetrapeptide (A2pm->D-ala), one uncrosslinked tetrapaptide) (middle of chain) -> N-Acetyl-D-glucosamine(anhydrous)N-Acetylmuramyl-tetrapeptide + Two disacharide linked murein units, tetrapeptide corsslinked tetrapeptide (A2pm->D-ala) (middle of chain)  (periplasm)
   Genes: NZ_CP075979_1_2179

4. N-Acetyl-D-glucosamine(anhydrous)N-Acetylmuramyl-tetrapeptide amidase (periplasm) (AGM4PApp)
   N-Acetyl-D-glucosamine(anhydrous)N-Acetylmuramyl-tetrapeptide + H2O -> L-alanine-D-glutamate-meso-2,6-diaminoheptanedioate-D-alanine + N-Acetyl-D-glucosamine(anhydrous)N-Acetylmuramic acid  (periplasm)
   Genes: NZ_CP075979_1_121

5. Tetrapeptide (LalaDgluMdapDala) transport via ABC system (periplasm) (4PEPTabcpp)
   ATP [cytosol] + H2O [cytosol] + L-alanine-D-glutamate-meso-2,6-diaminoheptanedioate-D-alanine [periplasm] -> L-alanine-D-glutamate-meso-2,6-diaminoheptanedioate-D-alanine [cytosol] + ADP [cytosol] + H+ [cytosol] + Phosphate [cytosol]

6. Tetrapeptide L,D-carboxypeptidase (4PCP)
   L-alanine-D-glutamate-meso-2,6-diaminoheptanedioate-D-alanine + H2O -> L-alanine-D-glutamate-meso-2,6-diaminoheptanedioate + D-Alanine  (cytosol)
   Genes: NZ_CP075979_1_2637

7. L-alanyl-gamma-D-glutamyl-meso-diaminopimelate hydrolase (LADGMDH)
   L-alanine-D-glutamate-meso-2,6-diaminoheptanedioate + H2O -> Meso-2,6-Diaminoheptanedioate + L-alanine-D-glutamate  (cytosol)

8. L-alanyl-gamma-glutamate epimerase (ALAGLUE), EC 5.1.1.20
   L-alanine-D-glutamate <-> L-alanine-L-glutamate  (cytosol)

9. L-alanyl-gamma-L-glutamate peptidase (LALGP), EC 3.4.13.18
   L-alanine-L-glutamate + H2O -> L-Alanine + L-Glutamate  (cytosol)
   Genes: NZ_CP075979_1_2334

10. UDP-N-acetylmuramate:L-alanyl-gamma-D-glutamyl-meso-diaminopimelate ligase (UM3PL)
   L-alanine-D-glutamate-meso-2,6-diaminoheptanedioate + ATP + UDP-N-acetylmuramate -> ADP + H+ + Phosphate + UDP-N-acetylmuramoyl-L-alanyl-D-gamma-glutamyl-meso-2,6-diaminopimelate  (cytosol)

11. UDP-N-acetylmuramate:L-alanyl-gamma-D-glutamyl-meso-diaminopimelate-D-alanine ligase (UM4PL)
   L-alanine-D-glutamate-meso-2,6-diaminoheptanedioate-D-alanine + ATP + UDP-N-acetylmuramate -> ADP + H+ + Phosphate + UDP-N-acetylmuramoyl-L-alanyl-D-gamma-glutamyl-meso-2,6-diaminopimelate-D-alanine  (cytosol)

12. UDP-N-acetylmuramoyl-L-alanyl-D-gamma-glutamyl-meso-2,6-diaminopimelate-D-alanine L,D-carboxypeptidase (UM4PCP)
   H2O + UDP-N-acetylmuramoyl-L-alanyl-D-gamma-glutamyl-meso-2,6-diaminopimelate-D-alanine -> D-Alanine + UDP-N-acetylmuramoyl-L-alanyl-D-gamma-glutamyl-meso-2,6-diaminopimelate  (cytosol)
   Genes: NZ_CP075979_1_2637

13. N-Acetyl-D-glucosamine(anhydrous)N-Acetylmuramyl-tetrapeptide L,D-carboxypeptidase (periplasmic) (AGM4PCPpp)
   N-Acetyl-D-glucosamine(anhydrous)N-Acetylmuramyl-tetrapeptide + H2O -> D-Alanine + N-Acetyl-D-glucosamine(anhydrous)N-Acetylmuramyl-tripeptide  (periplasm)

14. N-Acetyl-D-glucosamine(anhydrous)N-Acetylmuramyl-tripeptide amidase (periplasm) (AGM3PApp)
   N-Acetyl-D-glucosamine(anhydrous)N-Acetylmuramyl-tripeptide + H2O -> L-alanine-D-glutamate-meso-2,6-diaminoheptanedioate + N-Acetyl-D-glucosamine(anhydrous)N-Acetylmuramic acid  (periplasm)
   Genes: NZ_CP075979_1_121

15. Tripeptide (LalaDgluMdap) transport via ABC system (periplasm) (3PEPTabcpp)
   ATP [cytosol] + H2O [cytosol] + L-alanine-D-glutamate-meso-2,6-diaminoheptanedioate [periplasm] -> L-alanine-D-glutamate-meso-2,6-diaminoheptanedioate [cytosol] + ADP [cytosol] + H+ [cytosol] + Phosphate [cytosol]
   Genes: NZ_CP075979_1_2435

16. GlcNAc-anhMurNAc tetrapeptide transport in via proton symport (periplasm) (AGM4Pt2pp)
   N-Acetyl-D-glucosamine(anhydrous)N-Acetylmuramyl-tetrapeptide [periplasm] + H+ [periplasm] -> N-Acetyl-D-glucosamine(anhydrous)N-Acetylmuramyl-tetrapeptide [cytosol] + H+ [cytosol]

17. N-Acetyl-D-glucosamine(anhydrous)N-Acetylmuramyl-tetrapeptide L,D-carboxypeptidase (AGM4PCP)
   N-Acetyl-D-glucosamine(anhydrous)N-Acetylmuramyl-tetrapeptide + H2O -> D-Alanine + N-Acetyl-D-glucosamine(anhydrous)N-Acetylmuramyl-tripeptide  (cytosol)
   Genes: NZ_CP075979_1_2637

18. N-Acetyl-D-glucosamine(anhydrous)N-Acetylmuramyl-tripeptide amidase (AGM3PA)
   N-Acetyl-D-glucosamine(anhydrous)N-Acetylmuramyl-tripeptide + H2O -> L-alanine-D-glutamate-meso-2,6-diaminoheptanedioate + N-Acetyl-D-glucosamine(anhydrous)N-Acetylmuramic acid  (cytosol)

19. N-Acetyl-D-glucosamine(anhydrous)N-Acetylmuramyl beta -1,4-N-acetylglucosaminidase (AGMH)
   N-Acetyl-D-glucosamine(anhydrous)N-Acetylmuramic acid + H2O -> N-Acetyl-D-glucosamine + 1,6-anhydrous-N-Acetylmuramate  (cytosol)

20. N-acetylglucosamine kinase (ACGAMK), EC 2.7.1.59
   N-Acetyl-D-glucosamine + ATP -> N-Acetyl-D-glucosamine 6-phosphate + ADP + H+  (cytosol)

21. 1,6-anhydrous-N-Acetylmuramate kinase (ANHMK)
   1,6-anhydrous-N-Acetylmuramate + ATP + H2O -> N-acetylmuramate 6-phosphate + ADP + H+  (cytosol)

22. N-Acetyl-D-glucosamine(anhydrous)N-Acetylmuramyl-tripeptide beta -1,4-N-acetylglucosaminidase (AGM3PH)
   N-Acetyl-D-glucosamine(anhydrous)N-Acetylmuramyl-tripeptide + H2O -> N-Acetyl-D-glucosamine + 1,6-anhydrous-N-Acetylmuramyl-tripeptide  (cytosol)

23. Anhydrous-N-Acetylmuramyl-tripeptide amidase (AM3PA)
   1,6-anhydrous-N-Acetylmuramyl-tripeptide + H2O -> L-alanine-D-glutamate-meso-2,6-diaminoheptanedioate + 1,6-anhydrous-N-Acetylmuramate  (cytosol)

24. N-Acetyl-D-glucosamine(anhydrous)N-Acetylmuramyl-tetrapeptide beta -1,4-N-acetylglucosaminidase (AGM4PH)
   N-Acetyl-D-glucosamine(anhydrous)N-Acetylmuramyl-tetrapeptide + H2O -> N-Acetyl-D-glucosamine + 1,6-anhydrous-N-Acetylmuramyl-tetrapeptide  (cytosol)

25. Anhydrous-N-Acetylmuramyl-tetrapeptide L,D-carboxypeptidase (AM4PCP)
   1,6-anhydrous-N-Acetylmuramyl-tetrapeptide + H2O -> D-Alanine + 1,6-anhydrous-N-Acetylmuramyl-tripeptide  (cytosol)
   Genes: NZ_CP075979_1_2637

26. Murein D,D-endopeptidase (murein4px4p) (periplasm) (MDDEP1pp)
   H2O + Two disacharide linked murein units, tetrapeptide corsslinked tetrapeptide (A2pm->D-ala) (middle of chain) -> Two linked disacharide tetrapeptide murein units (uncrosslinked, middle of chain)  (periplasm)

27. Murein lytic transglycosylase (murein4p4p) (periplasm) (MLTGY1pp)
   Two linked disacharide tetrapeptide murein units (uncrosslinked, middle of chain) -> 2 N-Acetyl-D-glucosamine(anhydrous)N-Acetylmuramyl-tetrapeptide  (periplasm)
   Genes: NZ_CP075979_1_2179

28. Murein L,D-endopeptidase (murein3px3p) (periplasm) (MLDEP1pp)
   H2O + Two disacharide linked murein units, tripeptide crosslinked tripeptide (A2pm->A2pm) (middle of chain) -> Two linked disacharide tripeptide murein units (uncrosslinked, middle of chain)  (periplasm)
   Genes: NZ_CP075979_1_1795 or NZ_CP075979_1_2099 or NZ_CP075979_1_2253 or NZ_CP075979_1_228

29. Murein lytic transglycosylase (murein3p3p) (periplasm) (MLTGY3pp)
   Two linked disacharide tripeptide murein units (uncrosslinked, middle of chain) -> 2 N-Acetyl-D-glucosamine(anhydrous)N-Acetylmuramyl-tripeptide  (periplasm)
   Genes: NZ_CP075979_1_2179

30. Murein L,D-endopeptidase (murein5px3p) (periplasm) (MLDEP2pp)
   H2O + Two disacharide linked murein units, pentapeptide corsslinked tripeptide (A2pm->A2pm) (middle of chain) -> Two linked disacharide pentapeptide and tripeptide murein units (uncrosslinked, middle of chain)  (periplasm)
   Genes: NZ_CP075979_1_1795 or NZ_CP075979_1_2099 or NZ_CP075979_1_2253 or NZ_CP075979_1_228

31. Murein lytic transglycosylase (murein4p3p) (periplasm) (MLTGY2pp)
   Two linked disacharide tetrapeptide and tripeptide murein units (uncrosslinked, middle of chain) -> N-Acetyl-D-glucosamine(anhydrous)N-Acetylmuramyl-tripeptide + N-Acetyl-D-glucosamine(anhydrous)N-Acetylmuramyl-tetrapeptide  (periplasm)
   Genes: NZ_CP075979_1_2179

Genes: NZ_CP075979_1_2435, NZ_CP075979_1_2637, NZ_CP075979_1_121, NZ_CP075979_1_1981, NZ_CP075979_1_2334, NZ_CP075979_1_1795, NZ_CP075979_1_2099, NZ_CP075979_1_2253, NZ_CP075979_1_228, NZ_CP075979_1_2179